E. coli iJR904 (bioasp/meneco-pp): Cysteine Metabolism
Organism: an organism or community that the file does not name
7 reactions.
The model file names no subsystems; reactions are grouped by the subsystem or pathway that their identifiers have in BiGG, VMH, KEGG or MetaCyc, so a group may be only a fragment of its pathway.

- Adenosine 5'-phosphosulfate + ATP C10H12N5O13P3 => ADP C10H12N5O10P2 + H+ + 3'-Phosphoadenylyl sulfate in the cytosol. Adenylyl-sulfate kinase (EC 2.7.1.25), no gene assigned.
- 3'-Phosphoadenylyl sulfate + Reduced thioredoxin => Sulfite + 2 H+ + Oxidized thioredoxin + Adenosine 3',5'-bisphosphate in the cytosol. Phosphoadenylyl-sulfate reductase (thioredoxin) (EC 1.8.4.8), no gene assigned.
- H2O + Adenosine 3',5'-bisphosphate => Phosphate + AMP C10H12N5O7P in the cytosol. 3',5'-bisphosphate nucleotidase (EC 3.1.3.7, 3.1.3.97), no gene assigned.
- 3 H2O + Hydrogen sulfide + 3 Nicotinamide adenine dinucleotide phosphate <=> Sulfite + 5 H+ + 3 Nicotinamide adenine dinucleotide phosphate - reduced in the cytosol. Sulfite reductase (NADPH2) (EC 1.8.1.2), no gene assigned.
- Acetyl-CoA + ser-L <=> O-Acetyl-L-serine + Coenzyme A in the cytosol. Serine O-acetyltransferase (EC 2.3.1.30), no gene assigned.
- O-Acetyl-L-serine + Hydrogen sulfide => Acetate + H+ + cys-L in the cytosol. Cysteine synthase (EC 2.5.1.47, 2.5.1.65), no gene assigned.
- cys-L + H2O => Pyruvate + Hydrogen sulfide + Ammonium in the cytosol. Cysteine Desulfhydrase (EC 4.4.1.1, 4.4.1.28, 4.4.1.8), no gene assigned.